One subsystem of SRR9222021.asm1 (Gibbons-Lab/2021_microbiome_course_data), a genome-scale metabolic model of an organism or community that the file does not name: 5 reactions.
The model file names no subsystems; reactions are grouped by the subsystem or pathway that their identifiers have in BiGG, VMH, KEGG or MetaCyc, so a group may be only a fragment of its pathway.

1. Acetamide transport, extracellular
   Acetamide [extracellular space] -> Acetamide [cytosol]

2. Release of biotin across the basolatral membrane
   Biotin [cytosol] <-> Biotin [extracellular space]

3. DH23t
   2,3-Dihydroxybenzoate [cytosol] + H+ [cytosol] -> 2,3-dihydroxybenzoate [extracellular space]

4. M4POt
   4-methylphenol [cytosol] -> 4-methylphenol [extracellular space]

5. Thiamine transprot (passive - red blood cell)
   Thiamin [extracellular space] <-> Thiamin [cytosol]

Subsystem: Transport of unknown mechanism